Ribosome biogenesis in eukaryotes - Enterobacter cloacae GGT036
KEGG pathway eclg03008
Organism: Enterobacter cloacae GGT036 (Prokaryotes > Bacteria > Enterobacteria > Enterobacter)
Derived from the reference map by orthology, which does not show that the pathway is active here.
Class: Genetic Information Processing > Translation

Genes
  EC036_33310: ribonuclease III [K03685; EC 3.1.26.3]
  EC036_03880: oligoribonuclease [K13288; EC 3.1.-.-]
